One subsystem of GCA_002925905.1 (dienerlab/2026_strain_course), a genome-scale metabolic model of an organism or community that the file does not name: 3 reactions and 5 genes.

reaction | equation | compartment | EC | gene rule | PMID
Acetyl-CoA:glycine C-acetyltransferase | Acetyl-CoA + Glycine ⇌ CoA + 2-Amino-acetoacetate | cytosol | 2.3.1.29 | PRDB01000001_1_71 | -
Acetyl-CoA:glycine C-acetyltransferase | Acetyl-CoA + Glycine ⇌ CoA + L-2-Amino-acetoacetate | cytosol | 2.3.1.29 | PRDB01000001_1_71 | -
L-Threonine:NAD+ oxidoreductase | NAD + L-Threonine → H+ + NADH + L-2-Amino-acetoacetate | cytosol | 1.1.1.103 | PRDB01000001_1_326 or PRDB01000001_1_70 or PRDB01000014_1_155 or PRDB01000020_1_113 | -

Subsystem: L-threonine degradation II